One subsystem of 1258.0 (lanl/friendlyNets), a genome-scale metabolic model of Peptoniphilus asaccharolyticus: 3 reactions and 3 genes.
The model file names no subsystems; reactions are grouped by the subsystem or pathway that their identifiers have in BiGG, VMH, KEGG or MetaCyc, so a group may be only a fragment of its pathway.

reaction | equation | compartment | EC | gene rule | PMID
O-Phospho-4-hydroxy-L-threonine phospho-lyase (adding water) | 4-(Phosphonooxy)-threonine + H2O → 4-Hydroxy-L-threonine + Phosphate | cytosol | 4.2.3.1 | MBL7575212.1 | -
Pyridoxal 5-phosphate synthase | L-Glutamine + Glyceraldehyde3-phosphate + D-Ribulose5-phosphate → Pyridoxal phosphate + 3 H2O + Phosphate + L-Glutamate + H+ | cytosol | - | MBL7574334.1 | -
O-Phospho-4-hydroxy-L-threonine:2-oxoglutarate aminotransferase | 2-Oxoglutarate + 4-(Phosphonooxy)-threonine ⇌ 2-Oxo-3-hydroxy-4-phosphobutanoate + L-Glutamate | cytosol | 2.6.1.52 | MBL7575329.1 | -

Subsystem: Vitamin B6 metabolism